One subsystem of Model Exported from COBRA Toolbox (francescodc87/Multi-omics-study-of-Planobispora-rosea), a genome-scale metabolic model of an organism or community that the file does not name: 78 reactions and 69 genes.
The model file names no subsystems; reactions are grouped by the subsystem or pathway that their identifiers have in BiGG, VMH, KEGG or MetaCyc, so a group may be only a fragment of its pathway.

- 5-Dehydro-D-gluconate + H+ + NADPH <=> D-Gluconate + NADP+ in the cytoplasm. 5-dehydro-D-gluconate reductase (EC 1.1.1.69), encoded by COBRAProtein43.
- N-acetylmuramate 6-phosphate + H2O => N-Acetyl-D-glucosamine 6-phosphate + D-Lactate in the cytoplasm. N-acetylmuramate 6-phosphate hydrolase (EC 4.2.1.126), encoded by COBRAProtein47.
- N-Acetyl-D-glucosamine 6-phosphate + H2O => Acetate + D-Glucosamine 6-phosphate in the cytoplasm. N-acetylglucosamine-6-phosphate deacetylase (EC 3.5.1.25), encoded by COBRAProtein50.
- Adenosine + H2O => Adenine + D-Ribose in the cytoplasm. adenosine hydrolase (EC 3.2.2.8), encoded by COBRAProtein49.
- ATP + D-Ribose => ADP + H+ + alpha-D-Ribose 5-phosphate in the cytoplasm. ribokinase (EC 2.7.1.15), encoded by COBRAProtein88.
- alpha-D-Ribose 1-phosphate <=> alpha-D-Ribose 5-phosphate in the cytoplasm. phosphopentomutase (EC 5.4.2.7), encoded by COBRAProtein147.
- D-Glyceraldehyde + H+ + NADH <=> Glycerol + NAD+ in the cytoplasm. alcohol dehydrogenase (glycerol) (EC 1.1.1.1), encoded by COBRAProtein55 or COBRAProtein54 or COBRAProtein53 or COBRAProtein54.
- Glycerol + NAD+ => Dihydroxyacetone + H+ + NADH in the cytoplasm. Glycerol dehydrogenase (EC 1.1.1.6), encoded by COBRAProtein105.
- ATP + Glycerol => ADP + Glycerol 3-phosphate + H+ in the cytoplasm. glycerol kinase (EC 2.7.1.30), encoded by COBRAProtein108 or COBRAProtein108 or COBRAProtein108.
- Glycerol 3-phosphate + NADP+ <=> Dihydroxyacetone phosphate + H+ + NADPH in the cytoplasm. glycerol-3-phosphate dehydrogenase (NADP) (EC 1.1.1.94), encoded by COBRAProtein96.
- L-Rhamnulose 1-phosphate <=> Dihydroxyacetone phosphate + L-Lactaldehyde in the cytoplasm. Rhamnulose-1-phosphate aldolase (EC 4.1.2.19), no gene assigned.
- H2O + L-Lactaldehyde + NAD+ => 2 H+ + L-Lactate + NADH in the cytoplasm. lactaldehyde dehydrogenase (EC 1.2.1.21), encoded by COBRAProtein215.
- Allantoate + 2 H2O + 2 H+ => CO2 + 2 Ammonium + (-)-Ureidoglycolate in the cytoplasm. allantoate amidohydrolase (EC 3.5.3.9), encoded by COBRAProtein64.
- L-Arabinose <=> L-Ribulose in the cytoplasm. L-arabinose isomerase (EC 5.3.1.4), no gene assigned.
- ATP + L-Ribulose => ADP + H+ + L-Ribulose 5-phosphate in the cytoplasm. L-ribulokinase (L-ribulose) (EC 2.7.1.16), no gene assigned.
- L-Ribulose 5-phosphate <=> D-Xylulose 5-phosphate in the cytoplasm. L-ribulose-phosphate 4-epimerase (EC 5.1.3.4), no gene assigned.
- Cytidine + H2O => Cytosine + D-Ribose in the cytoplasm. Cytidine hydrolase (EC 3.2.2.8), encoded by COBRAProtein49.
- 2-Dehydro-3-deoxy-D-gluconate + ATP => 2-Dehydro-3-deoxy-D-gluconate 6-phosphate + ADP + H+ in the cytoplasm. 2-dehydro-3-deoxygluconokinase (EC 2.7.1.45), encoded by COBRAProtein82 or COBRAProtein82 or COBRAProtein82.
- ATP + Deoxyribose => 2-Deoxy-D-ribose 5-phosphate + ADP + H+ in the cytoplasm. Deoxyribokinase (EC 2.7.1.15), encoded by COBRAProtein88.
- 2-Deoxy-D-ribose 5-phosphate => Acetaldehyde + Glyceraldehyde 3-phosphate in the cytoplasm. deoxyribose-phosphate aldolase (EC 4.1.2.4), encoded by COBRAProtein89.
- Acetaldehyde + H2O + NAD+ => Acetate + 2 H+ + NADH in the cytoplasm. aldehyde dehydrogenase (acetaldehyde, NAD) (EC 1.2.1.3), encoded by COBRAProtein59 or COBRAProtein60 or COBRAProtein61 or COBRAProtein1180 or COBRAProtein63.
- 2-Deoxy-D-ribose 1-phosphate <=> 2-Deoxy-D-ribose 5-phosphate in the cytoplasm. phosphopentomutase 2 (deoxyribose) (EC 5.4.2.7), encoded by COBRAProtein147.
- D-tartrate => H2O + Oxaloacetate in the cytoplasm. D(-)-tartrate dehydratase (EC 4.2.1.81), encoded by COBRAProtein90.
- ATP + D-Fructose 1-phosphate => ADP + D-Fructose 1,6-bisphosphate + H+ in the cytoplasm. fructose-1-phosphate kinase (EC 2.7.1.56), encoded by COBRAProtein95.
- D-Galactonate => 2-Dehydro-3-deoxy-D-galactonate + H2O in the cytoplasm. galactonate dehydratase (EC 4.2.1.6), encoded by COBRAProtein99 or COBRAProtein99.
- H2O + Melibiose => D-Galactose + D-Glucose in the cytoplasm. a-galactosidase (melibiose) (EC 3.2.1.22), encoded by COBRAProtein45.
- ATP + D-Galactose <=> ADP + alpha-D-Galactose 1-phosphate + H+ in the cytoplasm. galactokinase (EC 2.7.1.6), encoded by COBRAProtein101.
- alpha-D-Galactose 1-phosphate + UDPglucose <=> D-Glucose 1-phosphate + UDPgalactose in the cytoplasm. UDPglucose--hexose-1-phosphate uridylyltransferase (EC 2.7.7.12), encoded by COBRAProtein166.
- Maltopentaose + Phosphate <=> D-Glucose 1-phosphate + Maltotetraose in the cytoplasm. Maltodextrin phosphorylase (maltopentaose) (EC 2.4.1.1), encoded by COBRAProtein132.
- Maltohexaose + Phosphate <=> D-Glucose 1-phosphate + Maltopentaose in the cytoplasm. Maltodextrin phosphorylase (maltohexaose) (EC 2.4.1.1), encoded by COBRAProtein132.
- Maltoheptaose + Phosphate <=> D-Glucose 1-phosphate + Maltohexaose in the cytoplasm. Maltodextrin phosphorylase (maltoheptaose) (EC 2.4.1.1), encoded by COBRAProtein132.
- D-Glucose 1-phosphate <=> D-Glucose 6-phosphate in the cytoplasm. phosphoglucomutase (EC 5.4.2.2), encoded by COBRAProtein147.
- D-Glucose 6-phosphate + UDPglucose => H+ + alpha,alpha'-Trehalose 6-phosphate + UDP in the cytoplasm. alpha,alpha-trehalose-phosphate synthase (UDP-forming) (EC 2.4.1.15), encoded by COBRAProtein160.
- H2O + alpha,alpha'-Trehalose 6-phosphate => Phosphate + Trehalose in the cytoplasm. trehalose-phosphatase (EC 3.1.3.12), encoded by COBRAProtein159.
- Trehalose <=> Maltose in the cytoplasm. maltose trehalose isomerase (EC 5.4.99.6), encoded by COBRAProtein133 or COBRAProtein134.
- Acetyl-CoA + Maltose <=> Acetyl-maltose + CoA in the cytoplasm. maltose O-acetyltransferase (EC 2.3.1.79), encoded by COBRAProtein103.
- H2O + Maltohexaose => D-Glucose + Maltopentaose in the cytoplasm. Maltodextrin glucosidase (maltohexaose) (EC 3.2.1.20), encoded by COBRAProtein125 or COBRAProtein127 or COBRAProtein127 or COBRAProtein128.
- Acetyl-CoA + D-Glucose <=> 6-Acetyl-D-glucose + CoA in the cytoplasm. D-glucose O-acetyltransferase (EC 2.3.1.79), encoded by COBRAProtein103.
- D-Glucose <=> D-Fructose in the cytoplasm. xylose isomerase (EC 5.3.1.5), encoded by COBRAProtein167.
- ATP + D-Fructose => ADP + D-Fructose 6-phosphate + H+ in the cytoplasm. hexokinase (D-fructose:ATP) (EC 2.7.1.4), encoded by COBRAProtein114.
- D-Mannose 6-phosphate <=> D-Fructose 6-phosphate in the cytoplasm. mannose-6-phosphate isomerase (EC 5.3.1.8), encoded by COBRAProtein129.
- H2O + Maltopentaose => D-Glucose + Maltotetraose in the cytoplasm. Maltodextrin glucosidase (maltopentaose) (EC 3.2.1.20, 3.2.1.74), encoded by COBRAProtein125 or COBRAProtein127 or COBRAProtein127 or COBRAProtein128.
- H2O + Maltotetraose => D-Glucose + Maltotriose in the cytoplasm. Maltodextrin glucosidase (maltotetraose), encoded by COBRAProtein125 or COBRAProtein127 or COBRAProtein127 or COBRAProtein128.
- H2O + Maltotriose => D-Glucose + Maltose in the cytoplasm. Maltodextrin glucosidase (maltotriose) (EC 3.2.1.20), encoded by COBRAProtein125 or COBRAProtein127 or COBRAProtein127 or COBRAProtein128.
- UDPglucose <=> UDPgalactose in the cytoplasm. UDPglucose 4-epimerase (EC 5.1.3.2), encoded by COBRAProtein163 or COBRAProtein163 or COBRAProtein164 or COBRAProtein165.
- D-Glucarate => 5-Dehydro-4-deoxy-D-glucarate + H2O in the cytoplasm. glucarate dehydratase (EC 4.2.1.40), encoded by COBRAProtein104.
- 5-Dehydro-4-deoxy-D-glucarate => 2-Hydroxy-3-oxopropanoate + Pyruvate in the cytoplasm. 5-dehydro-4-deoxyglucarate aldolase (EC 4.1.2.20), no gene assigned.
- Hydroxypyruvate <=> 2-Hydroxy-3-oxopropanoate in the cytoplasm. hydroxypyruvate isomerase (EC 5.3.1.22), encoded by COBRAProtein115.
- 2-Hydroxy-3-oxopropanoate + H+ + NADH <=> (R)-Glycerate + NAD+ in the cytoplasm. tartronate semialdehyde reductase (EC 1.1.1.60), encoded by COBRAProtein161.
- Glycolate + Menaquinone 9 => Glyoxylate + Menaquinol 9 in the cytoplasm. Glycolate oxidase, encoded by COBRAProtein106.
- ATP + D-Mannose => ADP + H+ + D-Mannose 6-phosphate in the cytoplasm. hexokinase (D-mannose:ATP) (EC 2.7.1.7), no gene assigned.
- D-Mannose 1-phosphate <=> D-Mannose 6-phosphate in the cytoplasm. phosphomannomutase (EC 5.4.2.8), encoded by COBRAProtein149 or COBRAProtein150 or COBRAProtein148.
- 5-Dehydro-D-gluconate + H+ + NADH <=> L-Idonate + NAD+ in the cytoplasm. L-idonate 5-dehydrogenase (EC 1.1.1.264, 1.1.1.366), encoded by COBRAProtein552.
- 5-Dehydro-D-gluconate + H+ + NADPH => L-Idonate + NADP+ in the cytoplasm. L-idonate 5-dehydrogenase (NADP) (EC 1.1.1.264), encoded by COBRAProtein552.
- H2O + Lactose => D-Galactose + D-Glucose in the cytoplasm. b-galactosidase (EC 3.2.1.23), encoded by COBRAProtein119 or COBRAProtein119.
- L-Lyxose => L-Xylulose in the cytoplasm. Lyxose isomerase (EC 5.3.1.-), encoded by COBRAProtein124.
- ATP + L-Xylulose => ADP + H+ + L-Xylulose 5-phosphate in the cytoplasm. L-xylulokinase (EC 2.7.1.53), no gene assigned.
- L-Xylulose 5-phosphate => L-Ribulose 5-phosphate in the cytoplasm. L-xylulose 5-phosphate 3-epimerase (EC 5.-.-.-, 5.1.3.22), no gene assigned.
- H2O + Maltoheptaose => D-Glucose + Maltohexaose in the cytoplasm. Maltodextrin glucosidase (maltoheptaose) (EC 3.2.1.20), encoded by COBRAProtein125 or COBRAProtein127 or COBRAProtein127 or COBRAProtein128.
- 3-oxo-5,6-dehydrosuberyl-CoA + CoA => 2,3-dehydroadipyl-CoA + Acetyl-CoA in the cytoplasm. 3-oxo-5,6-dehydrosuberyl-CoA thiolase (EC 2.3.1.223), encoded by COBRAProtein136 and (COBRAProtein40 or COBRAProtein40 or COBRAProtein39 or COBRAProtein41).
- 2,3-dehydroadipyl-CoA + H2O <=> (3S)-3-Hydroxyadipyl-CoA in the cytoplasm. 2,3-dehydroadipyl-CoA hydratase (EC 4.2.1.17), encoded by COBRAProtein84 or COBRAProtein83.
- (3S)-3-Hydroxyadipyl-CoA + NAD+ <=> H+ + NADH + 3-Oxoadipyl-CoA in the cytoplasm. 3-hydroxyadipyl-CoA dehydrogenase (NAD+) (EC 1.1.1.157, 1.1.1.35), encoded by COBRAProtein710 or COBRAProtein710 or COBRAProtein710.
- ATP + D-Tagatose 6-phosphate => ADP + H+ + D-Tagatose 1,6-biphosphate in the cytoplasm. Phosphofructokinase (EC 2.7.1.11), encoded by COBRAProtein144 or COBRAProtein144 or COBRAProtein144.
- Phosphate + Propanoyl-CoA => CoA + Propanoyl phosphate in the cytoplasm. Phosphate acetyltransferase (EC 2.3.1.222, 2.3.1.8), encoded by COBRAProtein152.
- ADP + Propanoyl phosphate <=> ATP + Propionate (n-C3:0) in the cytoplasm. Propionate kinase (EC 2.7.2.1), encoded by COBRAProtein151.
- Ring 1,2-epoxyphenylacetyl-CoA <=> 2-oxepin-2(3H)-ylideneacetyl-CoA in the cytoplasm. ring 1,2-epoxyphenylacetyl-CoA isomerase (oxepin-CoA forming), encoded by COBRAProtein136.
- L-Rhamnose <=> L-Rhamnulose in the cytoplasm. L-rhamnose isomerase (EC 5.3.1.14), no gene assigned.
- ATP + L-Rhamnulose => ADP + H+ + L-Rhamnulose 1-phosphate in the cytoplasm. rhamnulokinase (EC 2.7.1.5), encoded by COBRAProtein153.
- H2O + Sucrose => D-Fructose + D-Glucose in the cytoplasm. sucrose hydrolyzing enzyme (EC 3.2.1.26), encoded by COBRAProtein125 or COBRAProtein127 or COBRAProtein127 or COBRAProtein128.
- 2-Oxoglutarate + O2 + Taurine => Aminoacetaldehyde + CO2 + H+ + Sulfite + Succinate in the cytoplasm. Taurine dioxygenase (EC 1.14.11.17), encoded by COBRAProtein156 or COBRAProtein155.
- H2O + Uridine => D-Ribose + Uracil in the cytoplasm. Uridine hydrolase (EC 3.2.2.8), encoded by COBRAProtein49.
- D-Xylose <=> D-Xylulose in the cytoplasm. xylose isomerase (EC 5.3.1.5), encoded by COBRAProtein167.
- ATP + D-Xylulose => ADP + H+ + D-Xylulose 5-phosphate in the cytoplasm. xylulokinase (EC 2.7.1.17), encoded by COBRAProtein108 or COBRAProtein108.
- 2-Demethylmenaquinone 9 + Glycolate => 2-Demethylmenaquinol 9 + Glyoxylate in the cytoplasm. Glycolate oxidase (EC 1.6.5.3), no gene assigned.
- Succinyl-CoA <=> (R)-Methylmalonyl-CoA in the cytoplasm. methylmalonyl-CoA mutase (EC 5.4.99.2), encoded by COBRAProtein902 or COBRAProtein902.
- (R)-Methylmalonyl-CoA <=> (S)-Methylmalonyl-CoA in the cytoplasm. methylmalonyl-CoA epimerase (EC 5.1.99.1), encoded by COBRAProtein900.
- Formyl-CoA + Oxalate <=> Formate + Oxalyl-CoA in the cytoplasm. Formyl-CoA Transferase (EC 2.8.3.16), encoded by COBRAProtein94.
- H+ + Oxalyl-CoA => CO2 + Formyl-CoA in the cytoplasm. Oxalyl-CoA decarboxylase (EC 4.1.1.8), encoded by COBRAProtein135.

Genes: COBRAProtein43, COBRAProtein47, COBRAProtein49, COBRAProtein50, COBRAProtein55, COBRAProtein54, COBRAProtein53, COBRAProtein59, COBRAProtein60, COBRAProtein61, COBRAProtein1180, COBRAProtein63, COBRAProtein64, COBRAProtein82, COBRAProtein84, COBRAProtein83, COBRAProtein88, COBRAProtein89, COBRAProtein90, COBRAProtein94, COBRAProtein95, COBRAProtein96, COBRAProtein99, COBRAProtein101, COBRAProtein45, COBRAProtein103, COBRAProtein104, COBRAProtein105, COBRAProtein106, COBRAProtein108, COBRAProtein710, COBRAProtein114, COBRAProtein115, COBRAProtein552, COBRAProtein119, COBRAProtein215, COBRAProtein124, COBRAProtein129, COBRAProtein125, COBRAProtein127, COBRAProtein128, COBRAProtein132, COBRAProtein133, COBRAProtein134, COBRAProtein135, COBRAProtein136, COBRAProtein40, COBRAProtein39, COBRAProtein41, COBRAProtein144, COBRAProtein147, COBRAProtein149, COBRAProtein150, COBRAProtein148, COBRAProtein151, COBRAProtein152, COBRAProtein153, COBRAProtein156, COBRAProtein155, COBRAProtein159, COBRAProtein160, COBRAProtein161, COBRAProtein163, COBRAProtein164, COBRAProtein165, COBRAProtein166, COBRAProtein167, COBRAProtein900, COBRAProtein902

Subsystem: Alternate Carbon Metabolism